glycine betaine degradation I in an organism or community that the file does not name
Subsystem of GCA_006742065.1 (dienerlab/2026_strain_course), a genome-scale metabolic model of an organism or community that the file does not name. It holds 6 reactions and 2 genes.

- H2O + 2-iminiopropanoate → Pyruvate + NH3 in the cytosol. 2-iminopropanoate deaminase (EC 3.5.99.10), no gene assigned.
- L-Serine → Pyruvate + NH3 in the cytosol. L-serine ammonia-lyase (EC 4.3.1.19), encoded by AP019716_1_2936. KEGG R00220, R00223; MetaNetX MNXR104339.
- L-Serine ⇌ H2O + Dehydroalanine in the cytosol. L-Serine hydro-lyase (deaminating) (EC 4.3.1.17), encoded by AP019716_1_2936. KEGG R00590; MetaNetX MNXR104344.
- H2O + Dehydroalanine → Pyruvate + NH3 in the cytosol. 2-Aminoacrylate aminohydrolase (EC 4.3.1.17), encoded by AP019716_1_2936. KEGG R08698; MetaNetX MNXR94778.
- H2O + Glycine + 5-10-Methylenetetrahydrofolate ⇌ L-Serine + Tetrahydrofolate in the cytosol. 5,10-Methylenetetrahydrofolate:glycine hydroxymethyltransferase (EC 2.1.2.1), encoded by AP019716_1_1331. KEGG R00945; MetaNetX MNXR100142.
- L-Serine + H4MPT → H2O + Glycine + 5,10-Methylenetetrahydromethanopterin in the cytosol. 5,10-methylenetetrahydromethanopterin:glycine hydroxymethyltransferase (EC 2.1.2.1), encoded by AP019716_1_1331. Closed in the default model.

Genes: AP019716_1_2936, AP019716_1_1331